One subsystem of ecModel_batch (SysBioChalmers/EnzymeConstrained_humanModels), a genome-scale metabolic model of Homo sapiens: 3328 reactions and 348 genes (part 8 of 15).

reaction | equation | compartment | EC | gene rule | PMID
Ursodeoxycholic acid transport via bicarbonate countertransport | HCO3- [cytosol] + ursodeoxycholate [extracellular] => HCO3- [extracellular] + ursodeoxycholate [cytosol] | several | - | SLCO1B3 or SLC51A | -
Transport of Bile Acid, Ursodeoxycholate, Active Transport | ATP [cytosol] + H2O [cytosol] + ursodeoxycholate [cytosol] => ADP [cytosol] + H+ [cytosol] + Pi [cytosol] + ursodeoxycholate [extracellular] | several | - | ABCC3 or ABCC4 | -
Bicarbonate Transport (HCl/ (Hcl/NaHCO3 Exchange) (reversible) | chloride [extracellular] + H+ [extracellular] + HCO3- [cytosol] + Na+ [cytosol] => chloride [cytosol] + H+ [cytosol] + HCO3- [extracellular] + Na+ [extracellular] | several | - | SLC4A8 | -
Transport of Taurodeoxycholate, Antiport with Bicarbonate (reversible) | HCO3- [cytosol] + taurodeoxycholate [extracellular] => HCO3- [extracellular] + taurodeoxycholate [cytosol] | several | - | - | -
Transport of Taurodeoxycholate | ATP [cytosol] + H2O [cytosol] + taurodeoxycholate [cytosol] => ADP [cytosol] + H+ [cytosol] + Pi [cytosol] + taurodeoxycholate [extracellular] | several | - | ABCC3 | -
HMR_8935 | ATP [cytosol] + H2O [cytosol] + prostaglandin E2 [cytosol] => ADP [cytosol] + Pi [cytosol] + prostaglandin E2 [extracellular] | several | - | ABCC4 | -
HMR_6246 | prostaglandin E2 [extracellular] => prostaglandin E2 [cytosol] | several | - | SLC22A3 or SLCO3A1 | -
Prostaglandine E2 Transport (ATP-Dependent) | ATP [cytosol] + H2O [cytosol] + prostaglandin E2 [cytosol] => ADP [cytosol] + H+ [cytosol] + Pi [cytosol] + prostaglandin E2 [extracellular] | several | - | ABCC4 | -
HMR_6056 | triiodothyronine [cytosol] => triiodothyronine [extracellular] | several | - | SLC16A2 | -
(reversible) | triiodothyronine [extracellular] => triiodothyronine [cytosol] | several | - | SLC16A2 | -
HMR_6055 | thyroxine [cytosol] => thyroxine [extracellular] | several | - | SLCO4A1 or SLC16A2 or SLCO3A1 | -
(reversible) | thyroxine [extracellular] => thyroxine [cytosol] | several | - | SLCO4A1 or SLC16A2 or SLCO3A1 | -
HMR_6392 | ATP [cytosol] + H2O [cytosol] + sulfotaurolithocholate [cytosol] => ADP [cytosol] + Pi [cytosol] + sulfotaurolithocholate [extracellular] | several | - | ABCC1 | -
ATP-Binding Cassette (ABC) Tcdb:3.A.1.208.8 | ATP [cytosol] + H2O [cytosol] + sulfotaurolithocholate [cytosol] => ADP [cytosol] + H+ [cytosol] + Pi [cytosol] + sulfotaurolithocholate [extracellular] | several | - | ABCC1 | -
ATP-Binding Cassette (ABC) Tcdb:3.A.1.208.15 | ATP [cytosol] + glutathionyl-leukotriene C4 [cytosol] + H2O [cytosol] => ADP [cytosol] + glutathionyl-leukotriene C4 [extracellular] + H+ [cytosol] + Pi [cytosol] | several | 2.3.1.86 | ABCC5 | -
HMR_5442 | ATP [cytosol] + GSH [cytosol] + H2O [cytosol] => ADP [cytosol] + GSH [extracellular] + Pi [cytosol] | several | - | ABCC5 | -
HMR_4940 | GSH [cytosol] + Pi [mitochondria] => GSH [mitochondria] + Pi [cytosol] | several | - | SLC25A10 | -
(reversible) | GSH [mitochondria] + Pi [cytosol] => GSH [cytosol] + Pi [mitochondria] | several | - | SLC25A10 | -
ATP-Binding Cassette (ABC) Tcdb:3.A.1.208.15 | ATP [cytosol] + GSH [cytosol] + H2O [cytosol] => ADP [cytosol] + GSH [extracellular] + H+ [cytosol] + Pi [cytosol] | several | 2.3.1.86 | ABCC5 | -
Dopa Transport by Ent4 (reversible) | dopamine [cytosol] + H+ [cytosol] => dopamine [extracellular] + H+ [extracellular] | several | - | SLC29A4 | -
HMR_6243 | serotonin [cytosol] => serotonin [extracellular] | several | - | SLC22A3 or SLC29A4 | -
Serotonin Transport by Ent4 | H+ [extracellular] + serotonin [extracellular] => H+ [cytosol] + serotonin [cytosol] | several | - | SLC29A4 | -
Serotonin Transport by Ent4 (reversible) | H+ [cytosol] + serotonin [cytosol] => H+ [extracellular] + serotonin [extracellular] | several | - | SLC29A4 | -
(reversible) | serotonin [extracellular] => serotonin [cytosol] | several | - | SLC22A3 or SLC29A4 | -
HMR_6241 | noradrenaline [cytosol] => noradrenaline [extracellular] | several | - | SLC22A3 or SLC29A4 | -
(reversible) | noradrenaline [extracellular] => noradrenaline [cytosol] | several | - | SLC22A3 or SLC29A4 | -
HMR_7637 | 2 ATP [cytosol] + 2 H2O [cytosol] + 3 noradrenaline [cytosol] => 2 ADP [cytosol] + 3 noradrenaline [extracellular] + 2 Pi [cytosol] | several | - | SLC18A2 | -
Secretion of Noradrenaline  via Secretory Vesicle (ATP Driven) | ATP [cytosol] + H2O [cytosol] + noradrenaline [cytosol] => ADP [cytosol] + H+ [cytosol] + noradrenaline [extracellular] + Pi [cytosol] | several | 2.7.7.18 | SLC18A2 | -
ABC Bile Acid Transporter | ATP [cytosol] + H2O [cytosol] + taurocholate [cytosol] => ADP [cytosol] + H+ [cytosol] + Pi [cytosol] + taurocholate [extracellular] | several | - | ABCC3 | -
HMR_6526 | 2 chloride [extracellular] + Na+ [extracellular] + NH4+ [extracellular] => 2 chloride [cytosol] + Na+ [cytosol] + NH4+ [cytosol] | several | - | SLC12A2 | -
HMR_6527 | chloride [extracellular] + NH4+ [extracellular] => chloride [cytosol] + NH4+ [cytosol] | several | - | SLC12A7 or SLC12A4 or SLC12A6 | -
HMR_6533 | 2 chloride [extracellular] + hydroxide [cytosol] => 2 chloride [cytosol] + hydroxide [extracellular] | several | - | SLC26A6 | -
HMR_7682 | 5-formyl-THF [cytosol] + hydroxide [extracellular] => 5-formyl-THF [extracellular] + hydroxide [cytosol] | several | - | SLC19A1 | -
5-Formyltetrahydrofolate Transport via Anion Exchange | 5-formyl-THF [extracellular] + H2O [cytosol] => 5-formyl-THF [cytosol] + H2O [extracellular] | several | - | SLC19A1 | -
5-Formyltetrahydrofolate Transport via Anion Exchange (reversible) | 5-formyl-THF [cytosol] + H2O [extracellular] => 5-formyl-THF [extracellular] + H2O [cytosol] | several | - | SLC19A1 | -
(reversible) | 5-formyl-THF [extracellular] + hydroxide [cytosol] => 5-formyl-THF [cytosol] + hydroxide [extracellular] | several | - | SLC19A1 | -
HMR_7683 | 5-methyl-THF [cytosol] + hydroxide [extracellular] => 5-methyl-THF [extracellular] + hydroxide [cytosol] | several | - | SLC19A1 | -
5-Methyltetrahydrofolate Transport via Anion Exchange | 5-methyl-THF [extracellular] + H2O [cytosol] => 5-methyl-THF [cytosol] + H2O [extracellular] | several | - | SLC19A1 | -
HMR_3916 | 5-methyl-THF [cytosol] => 5-methyl-THF [extracellular] | several | - | FOLR1 | -
(reversible) | 5-methyl-THF [extracellular] => 5-methyl-THF [cytosol] | several | - | FOLR1 | -
5-Methyltetrahydrofolate Transport via Anion Exchange (reversible) | 5-methyl-THF [cytosol] + H2O [extracellular] => 5-methyl-THF [extracellular] + H2O [cytosol] | several | - | SLC19A1 | -
(reversible) | 5-methyl-THF [extracellular] + hydroxide [cytosol] => 5-methyl-THF [cytosol] + hydroxide [extracellular] | several | - | SLC19A1 | -
HMR_7684 | folate [cytosol] + hydroxide [extracellular] => folate [extracellular] + hydroxide [cytosol] | several | - | SLC19A1 | -
HMR_5007 | folate [extracellular] => folate [cytosol] | several | - | FOLR1 | -
HMR_5006 | folate [cytosol] => folate [mitochondria] | several | - | - | -
Folate Transport by ABCa11 | ATP [cytosol] + folate [cytosol] + H2O [cytosol] => ADP [cytosol] + folate [extracellular] + H+ [cytosol] + Pi [cytosol] | several | - | ABCC1 or ABCC5 or ABCG2 or ABCC4 | -
Folate Transport via Anion Antiport | folate [extracellular] + H2O [cytosol] => folate [cytosol] + H2O [extracellular] | several | 3.1.3.11 | SLC19A1 | -
Folate Transport via Anion Antiport (reversible) | folate [cytosol] + H2O [extracellular] => folate [extracellular] + H2O [cytosol] | several | 3.1.3.11 | SLC19A1 | -
Transport of Folate | folate [extracellular] + H+ [extracellular] => folate [cytosol] + H+ [cytosol] | several | - | SLC46A1 | -
(reversible) | folate [extracellular] + hydroxide [cytosol] => folate [cytosol] + hydroxide [extracellular] | several | - | SLC19A1 | -
HMR_7685 | hydroxide [extracellular] + THF [cytosol] => hydroxide [cytosol] + THF [extracellular] | several | - | SLC19A1 | -
HMR_7686 | hydroxide [cytosol] + thiamin-P [extracellular] => hydroxide [extracellular] + thiamin-P [cytosol] | several | - | SLC19A1 | -
HMR_7687 | 3 hydroxide [extracellular] + thiamin-PPP [cytosol] => 3 hydroxide [cytosol] + thiamin-PPP [extracellular] | several | - | SLC19A1 | -
Hydroxyprogesterone Transport, Antiport | 20alpha-hydroxy-4-pregnen-3-one [extracellular] + hydroxide [cytosol] => 20alpha-hydroxy-4-pregnen-3-one [cytosol] + hydroxide [extracellular] | several | - | SLC19A1 | -
Hydroxyprogesterone Transport, Antiport (reversible) | 20alpha-hydroxy-4-pregnen-3-one [cytosol] + hydroxide [extracellular] => 20alpha-hydroxy-4-pregnen-3-one [extracellular] + hydroxide [cytosol] | several | - | SLC19A1 | -
Transport by Rfc into Extracellular Space | hydroxide [cytosol] + 5,10-methylene-THF [extracellular] => 5,10-methylene-THF [cytosol] + hydroxide [extracellular] | several | - | SLC19A1 | -
Transport by ABCa11 into Extracellular Space | 5,10-methylene-THF [cytosol] + ATP [cytosol] + H2O [cytosol] => ADP [cytosol] + H+ [cytosol] + Pi [cytosol] + 5,10-methylene-THF [extracellular] | several | - | ABCC1 or ABCC5 or ABCG2 or ABCC4 | -
Transport by Pcet into Extracellular Space | H+ [extracellular] + 5,10-methylene-THF [extracellular] => 5,10-methylene-THF [cytosol] + H+ [cytosol] | several | - | SLC46A1 | -
Transport by Rfc into Extracellular Space (reversible) | 5,10-methylene-THF [cytosol] + hydroxide [extracellular] => hydroxide [cytosol] + 5,10-methylene-THF [extracellular] | several | - | SLC19A1 | -
Transport by Folr into Extracellular Space | 5,10-methylene-THF [extracellular] => 5,10-methylene-THF [cytosol] | several | 3.6.3.44 | FOLR1 | -
(reversible) | hydroxide [cytosol] + THF [extracellular] => hydroxide [extracellular] + THF [cytosol] | several | - | SLC19A1 | -
(reversible) | hydroxide [extracellular] + thiamin-P [cytosol] => hydroxide [cytosol] + thiamin-P [extracellular] | several | - | SLC19A1 | -
Thiamine Monophosphate Transport in via Anion Antiport | H2O [cytosol] + thiamin-P [extracellular] => H2O [extracellular] + thiamin-P [cytosol] | several | - | SLC19A1 | -
Thiamine Monophosphate Transport in via Anion Antiport (reversible) | H2O [extracellular] + thiamin-P [cytosol] => H2O [cytosol] + thiamin-P [extracellular] | several | - | SLC19A1 | -
Tetrahydrofolate Transport via Anion Antiport (reversible) | H2O [extracellular] + THF [cytosol] => H2O [cytosol] + THF [extracellular] | several | - | SLC19A1 | -
Tetrahydrofolate Transport via Anion Antiport | H2O [cytosol] + THF [extracellular] => H2O [extracellular] + THF [cytosol] | several | - | SLC19A1 | -
HMR_9601 | beta-alanine [extracellular] + chloride [extracellular] + 2 Na+ [extracellular] => beta-alanine [cytosol] + chloride [cytosol] + 2 Na+ [cytosol] | several | - | SLC6A6 or SLC6A9 or SLC6A14 | -
Chloride Transport via Hydroxide Antiport (2:1) | 2 chloride [extracellular] + H2O [cytosol] => 2 chloride [cytosol] + H2O [extracellular] | several | 2.7.3.2 | SLC26A6 | -
Neurotransmitter:Sodium Symporter (Nss) Tcdb:2.A.22.3.3 | chloride [extracellular] + Na+ [extracellular] + taurine [extracellular] => chloride [cytosol] + Na+ [cytosol] + taurine [cytosol] | several | 2.3.1.86 | SLC6A6 | -
(reversible) | formate [extracellular] + retinoate [cytosol] => formate [cytosol] + retinoate [extracellular] | several | - | SLC16A7 or SLC16A3 or SLC16A4 or SLC16A5 | -
HMR_4944 | formate [cytosol] => formate [mitochondria] | several | - | SLC19A1 | -
(reversible) | formate [mitochondria] => formate [cytosol] | several | - | SLC19A1 | -
HMR_4942 | formate [cytosol] => formate [endoplasmic reticulum] | several | - | SLC19A1 | -
(reversible) | formate [endoplasmic reticulum] => formate [cytosol] | several | - | SLC19A1 | -
HMR_6044 | propanoate [cytosol] + retinoate [extracellular] => propanoate [extracellular] + retinoate [cytosol] | several | - | SLC16A7 or SLC16A3 or SLC16A4 or SLC16A5 | -
(reversible) | propanoate [extracellular] + pyruvate [cytosol] => propanoate [cytosol] + pyruvate [extracellular] | several | - | SLC16A7 or SLC16A3 or SLC16A4 or SLC16A5 | -
HMR_6017 | propanoate [cytosol] + pyruvate [extracellular] => propanoate [extracellular] + pyruvate [cytosol] | several | - | SLC16A7 or SLC16A3 or SLC16A4 or SLC16A5 | -
(reversible) | propanoate [extracellular] + retinoate [cytosol] => propanoate [cytosol] + retinoate [extracellular] | several | - | SLC16A7 or SLC16A3 or SLC16A4 or SLC16A5 | -
(reversible) | L-lactate [extracellular] + propanoate [cytosol] => L-lactate [cytosol] + propanoate [extracellular] | several | - | SLC16A7 or SLC16A3 or SLC16A4 or SLC16A5 | -
HMR_6049 | L-lactate [cytosol] + retinoate [extracellular] => L-lactate [extracellular] + retinoate [cytosol] | several | - | SLC16A7 or SLC16A3 or SLC16A4 or SLC16A5 | -
(reversible) | butyrate [cytosol] + L-lactate [extracellular] => butyrate [extracellular] + L-lactate [cytosol] | several | - | SLC16A7 or SLC16A3 or SLC16A4 or SLC16A5 | -
(reversible) | butyrate [extracellular] + retinoate [cytosol] => butyrate [cytosol] + retinoate [extracellular] | several | - | SLC16A7 or SLC16A3 or SLC16A4 or SLC16A5 | -
(reversible) | acetoacetate [extracellular] + butyrate [cytosol] => acetoacetate [cytosol] + butyrate [extracellular] | several | - | SLC16A7 or SLC16A3 or SLC16A4 or SLC16A5 | -
(arm) | butyrate => pmet_HMR_0155 | extracellular | - | FABP3 or SLC27A1 or SLC27A3 or FABP5 or SLC27A4 | -
(No1) | pmet_HMR_0155 [extracellular] + 6.342e-06 prot_P05413 [extracellular] => butyrate [cytosol] | several | - | FABP3 | -
(reversible) (arm) | butyrate => pmet_HMR_0155_REV | cytosol | - | FABP3 or SLC27A1 or SLC27A3 or FABP5 or SLC27A4 | -
(reversible) (No1) | 6.342e-06 prot_P05413 [extracellular] + pmet_HMR_0155_REV [cytosol] => butyrate [extracellular] | several | - | FABP3 | -
(reversible) (No2) | 6.342e-06 prot_Q6PCB7 [extracellular] + pmet_HMR_0155_REV [cytosol] => butyrate [extracellular] | several | - | SLC27A1 | -
(reversible) (No3) | 6.342e-06 prot_Q5K4L6 [extracellular] + pmet_HMR_0155_REV [cytosol] => butyrate [extracellular] | several | - | SLC27A3 | -
(reversible) (No4) | 6.342e-06 prot_Q01469 [extracellular] + pmet_HMR_0155_REV [cytosol] => butyrate [extracellular] | several | - | FABP5 | -
(reversible) (No5) | 6.342e-06 prot_Q6P1M0 [extracellular] + pmet_HMR_0155_REV [cytosol] => butyrate [extracellular] | several | - | SLC27A4 | -
(No2) | 6.342e-06 prot_Q6PCB7 [extracellular] + pmet_HMR_0155 [extracellular] => butyrate [cytosol] | several | - | SLC27A1 | -
(No3) | 6.342e-06 prot_Q5K4L6 [extracellular] + pmet_HMR_0155 [extracellular] => butyrate [cytosol] | several | - | SLC27A3 | -
(No4) | pmet_HMR_0155 [extracellular] + 6.342e-06 prot_Q01469 [extracellular] => butyrate [cytosol] | several | - | FABP5 | -
(No5) | 6.342e-06 prot_Q6P1M0 [extracellular] + pmet_HMR_0155 [extracellular] => butyrate [cytosol] | several | - | SLC27A4 | -
(reversible) | L-lactate [extracellular] + retinoate [cytosol] => L-lactate [cytosol] + retinoate [extracellular] | several | - | SLC16A7 or SLC16A3 or SLC16A4 or SLC16A5 | -
(reversible) | pyruvate [extracellular] + retinoate [cytosol] => pyruvate [cytosol] + retinoate [extracellular] | several | - | SLC16A7 or SLC16A3 or SLC16A4 or SLC16A5 | -
(reversible) | AKG [extracellular] + retinoate [cytosol] => AKG [cytosol] + retinoate [extracellular] | several | - | SLC16A7 or SLC16A3 or SLC16A4 or SLC16A5 | -
HMR_6247 | prostaglandin F2alpha [extracellular] => prostaglandin F2alpha [cytosol] | several | - | SLC22A3 | -
HMR_6275 | ascorbate [extracellular] + 2 Na+ [extracellular] => ascorbate [cytosol] + 2 Na+ [cytosol] | several | - | SLC23A2 | -
HMR_6369 | deoxyinosine [cytosol] => deoxyinosine [extracellular] | several | - | SLC29A1 or SLC29A2 | -
HMR_6406 | ATP [cytosol] + H2O [cytosol] + lipoic acid [extracellular] + 2 Na+ [extracellular] => ADP [cytosol] + lipoic acid [cytosol] + 2 Na+ [cytosol] + Pi [cytosol] | several | - | SLC5A6 | -
HMR_6439 | gamma-tocotrienol [extracellular] => gamma-tocotrienol [cytosol] | several | - | - | -
HMR_7109 | benzo[a]pyrene [extracellular] => benzo[a]pyrene [cytosol] | several | - | - | -
HMR_7111 | naphthalene [extracellular] => naphthalene [cytosol] | several | - | - | -
HMR_7113 | aflatoxin B1 [extracellular] => aflatoxin B1 [cytosol] | several | - | - | -
HMR_7115 | trichloroethene [extracellular] => trichloroethene [cytosol] | several | - | - | -
HMR_7117 | bromobenzene [extracellular] => bromobenzene [cytosol] | several | - | - | -
HMR_7119 | 7,12-dimethylbenz[a]anthracene [extracellular] => 7,12-dimethylbenz[a]anthracene [cytosol] | several | - | - | -
HMR_7121 | 4-(n-nitrosomethylamino)-1-(3-pyridyl)-1-butanone [extracellular] => 4-(n-nitrosomethylamino)-1-(3-pyridyl)-1-butanone [cytosol] | several | - | - | -
HMR_7123 | 1-nitronaphthalene [extracellular] => 1-nitronaphthalene [cytosol] | several | - | - | -
HMR_7125 | 1,1-dichloroethylene [extracellular] => 1,1-dichloroethylene [cytosol] | several | - | - | -
HMR_7127 | 1,2-dibromoethane [extracellular] => 1,2-dibromoethane [cytosol] | several | - | - | -
HMR_7499 | chondroitin sulfate A (GalNAc4S-GlcA) proteoglycan [Golgi apparatus] => chondroitin sulfate A (GalNAc4S-GlcA) proteoglycan [extracellular] | several | - | SLC29A2 | -
HMR_7500 | chondroitin sulfate A (GalNAc4S-GlcA) proteoglycan [extracellular] => chondroitin sulfate A (GalNAc4S-GlcA) proteoglycan [lysosome] | several | - | - | -
HMR_7634 | 3 5-hydroxy-L-tryptophan [cytosol] + 2 ATP [cytosol] + 2 H2O [cytosol] => 3 5-hydroxy-L-tryptophan [extracellular] + 2 ADP [cytosol] + 2 Pi [cytosol] | several | - | SLC18A2 | -
HMR_7645 | D-alanine [extracellular] + H+ [extracellular] => D-alanine [cytosol] + H+ [cytosol] | several | - | SLC36A1 | -
HMR_7646 | D-alanine [cytosol] => D-alanine [peroxisome] | several | - | SLC36A1 | -
HMR_7667 | ATP [cytosol] + biotin [extracellular] + H2O [cytosol] + 2 Na+ [extracellular] => ADP [cytosol] + biotin [cytosol] + 2 Na+ [cytosol] + Pi [cytosol] | several | - | SLC5A6 | -
HMR_7904 | Na+ [extracellular] + selenate [extracellular] => Na+ [cytosol] + selenate [cytosol] | several | - | SLC13A1 | -
HMR_8354 | 4-aminobutyrate [extracellular] + H+ [extracellular] => 4-aminobutyrate [cytosol] + H+ [cytosol] | several | - | SLC36A1 | -
HMR_8364 | acetone [extracellular] + H+ [extracellular] => acetone [cytosol] + H+ [cytosol] | several | - | SLC16A7 or SLC16A3 | -
HMR_8612 | aquacob(III)alamin [extracellular] => aquacob(III)alamin [cytosol] | several | - | - | -
HMR_8760 | D-tagatose [extracellular] => D-tagatose [cytosol] | several | - | - | -
HMR_8925 | Na+ [extracellular] + NH3 [cytosol] => Na+ [cytosol] + NH3 [extracellular] | several | - | SLC9A1 | -
HMR_8929 | D-proline [extracellular] + H+ [extracellular] => D-proline [cytosol] + H+ [cytosol] | several | - | SLC36A1 | -
HMR_8930 | ATP [cytosol] + H2O [cytosol] + 2 Na+ [extracellular] + pantothenate [extracellular] => ADP [cytosol] + 2 Na+ [cytosol] + pantothenate [cytosol] + Pi [cytosol] | several | - | SLC5A6 | -
HMR_9607 | 2 Na+ [extracellular] + pantothenate [extracellular] => 2 Na+ [cytosol] + pantothenate [cytosol] | several | - | SLC5A6 | -
HMR 9608 | lipoic acid [extracellular] + 2 Na+ [extracellular] => lipoic acid [cytosol] + 2 Na+ [cytosol] | several | - | SLC5A6 | -
HMR 9609 | biotin [extracellular] + 2 Na+ [extracellular] => biotin [cytosol] + 2 Na+ [cytosol] | several | - | SLC5A6 | -
HMR 9619 | creatinine [extracellular] + H+ [extracellular] => creatinine [cytosol] + H+ [cytosol] | several | - | SLC47A1 | -
HMR_0578 | acyl-CoA-CL pool [cytosol] => acyl-CoA-CL pool [mitochondria] | several | - | - | -
HMR_2116 | vitamin D3 [cytosol] + H+ [inner mitochondria] => H+ [mitochondria] + vitamin D3 [mitochondria] | several | - | FOSL1 | -
HMR_4754 | protoporphyrinogen IX [cytosol] => protoporphyrinogen IX [mitochondria] | several | - | ABCB6 | -
HMR_4914 | CoA [cytosol] => CoA [mitochondria] | several | - | SLC25A16 | -
HMR_5036 | guanosine [mitochondria] => guanosine [cytosol] | several | - | SLC29A1 | -
HMR_5037 | guanosine [cytosol] => guanosine [extracellular] | several | - | SLC29A1 or SLC29A2 | -
(reversible) | guanosine [extracellular] => guanosine [cytosol] | several | - | SLC29A1 or SLC29A2 | -
HMR_7729 | guanosine [cytosol] => guanosine [lysosome] | several | - | SLC29A3 | -
(reversible) | guanosine [lysosome] => guanosine [cytosol] | several | - | SLC29A3 | -
HMR_5043 | Pi [cytosol] + H+ [inner mitochondria] => H+ [mitochondria] + Pi [mitochondria] | several | - | SLC25A3 | -
HMR_5222 | mitoApo-[ACP] [cytosol] => mitoApo-[ACP] [mitochondria] | several | - | - | -
HMR_6328 | ADP [cytosol] + ATP [mitochondria] => ADP [mitochondria] + ATP [cytosol] | several | - | SLC25A5 or SLC25A4 or ENSG00000169100 | -
HMR_6338 | ATP [mitochondria] + dATP [cytosol] => ATP [cytosol] + dATP [mitochondria] | several | - | SLC25A19 | -
HMR_6339 | ATP [mitochondria] + dGTP [cytosol] => ATP [cytosol] + dGTP [mitochondria] | several | - | SLC25A19 | -
HMR_6340 | ATP [mitochondria] + dUTP [cytosol] => ATP [cytosol] + dUTP [mitochondria] | several | - | SLC25A19 | -
HMR_6341 | ADP [mitochondria] + dATP [cytosol] => ADP [cytosol] + dATP [mitochondria] | several | - | SLC25A19 | -
HMR_6342 | ADP [mitochondria] + dGTP [cytosol] => ADP [cytosol] + dGTP [mitochondria] | several | - | SLC25A19 | -
HMR_6343 | ADP [mitochondria] + dUTP [cytosol] => ADP [cytosol] + dUTP [mitochondria] | several | - | SLC25A19 | -
HMR_6431 | 13-carboxy-alpha-tocotrienol [cytosol] => 13-carboxy-alpha-tocotrienol [mitochondria] | several | - | - | -
HMR_6446 | 13-carboxy-gamma-tocotrienol [cytosol] => 13-carboxy-gamma-tocotrienol [mitochondria] | several | - | - | -
HMR_6454 | gamma-carboxyethyl-hydroxychroman [mitochondria] => gamma-carboxyethyl-hydroxychroman [cytosol] | several | - | - | -
HMR_6469 | 13-carboxy-gamma-tocopherol [cytosol] => 13-carboxy-gamma-tocopherol [mitochondria] | several | - | - | -
HMR_6481 | 13-carboxy-alpha-tocopherol [cytosol] => 13-carboxy-alpha-tocopherol [mitochondria] | several | - | - | -
HMR_7638 | H+ [inner mitochondria] => H+ [mitochondria] | several | - | SLC25A14 or SLC25A27 or UCP3 or UCP2 | -
HMR 7757 | succinyl-CoA [cytosol] + H+ [inner mitochondria] => H+ [mitochondria] + succinyl-CoA [mitochondria] | several | - | DBI | -
HMR_7769 | SAH [cytosol] + SAM [mitochondria] => SAH [mitochondria] + SAM [cytosol] | several | - | SLC25A26 | -
HMR_7833 | ATP [mitochondria] + dTTP [cytosol] => ATP [cytosol] + dTTP [mitochondria] | several | - | SLC25A19 | -
HMR_7834 | ADP [mitochondria] + dTTP [cytosol] => ADP [cytosol] + dTTP [mitochondria] | several | - | SLC25A19 | -
HMR_7845 | ADP [mitochondria] + dCTP [cytosol] => ADP [cytosol] + dCTP [mitochondria] | several | - | SLC25A19 | -
HMR_7846 | ATP [mitochondria] + dCTP [cytosol] => ATP [cytosol] + dCTP [mitochondria] | several | - | SLC25A19 | -
HMR_1286 | leukotriene E4 [cytosol] => leukotriene E4 [peroxisome] | several | - | - | -
HMR_3020 | (15Z)-tetracosenoyl-CoA [cytosol] => (15Z)-tetracosenoyl-CoA [peroxisome] | several | - | ABCD1 | -
HMR 3023 | hexacosenoyl-CoA [cytosol] => hexacosenoyl-CoA [peroxisome] | several | - | ABCD1 | -
HMR_3473 | AMP [peroxisome] + ATP [cytosol] => AMP [cytosol] + ATP [peroxisome] | several | - | SLC25A17 | -
HMR_4277 | NH3 [cytosol] => NH3 [nucleus] | several | - | - | -
HMR_7765 | SAM [cytosol] => SAM [nucleus] | several | - | - | -
HMR_7767 | SAH [cytosol] => SAH [nucleus] | several | - | - | -
HMR_7792 | GTP [cytosol] => GTP [nucleus] | several | - | - | -
HMR_8028 | N6,N6,N6-trimethyl-L-lysine [nucleus] => N6,N6,N6-trimethyl-L-lysine [endoplasmic reticulum] | several | - | - | -
HMR_3987 | chitobiose [extracellular] => chitobiose [lysosome] | several | - | - | -
HMR_5047 | Pi [lysosome] => Pi [cytosol] | several | - | SLC25A19 | -
HMR_5048 | arginine [lysosome] => arginine [cytosol] | several | - | SLC36A1 | -
HMR_5049 | asparagine [lysosome] => asparagine [cytosol] | several | - | SLC36A1 | -
HMR_5050 | aspartate [lysosome] => aspartate [cytosol] | several | - | SLC36A1 | -
HMR_5051 | cysteine [lysosome] => cysteine [cytosol] | several | - | SLC36A1 | -
HMR_5052 | glutamine [lysosome] => glutamine [cytosol] | several | - | SLC36A1 | -
HMR_5054 | histidine [lysosome] => histidine [cytosol] | several | - | SLC36A1 | -
HMR_5055 | leucine [lysosome] => leucine [cytosol] | several | - | SLC36A1 | -
HMR_5056 | lysine [lysosome] => lysine [cytosol] | several | - | SLC36A1 | -
HMR_5057 | methionine [lysosome] => methionine [cytosol] | several | - | SLC36A1 | -
HMR_5058 | phenylalanine [lysosome] => phenylalanine [cytosol] | several | - | SLC36A1 | -
HMR_5060 | serine [lysosome] => serine [cytosol] | several | - | SLC36A1 | -
HMR_5061 | tryptophan [lysosome] => tryptophan [cytosol] | several | - | SLC36A1 | -
HMR_5062 | tyrosine [lysosome] => tyrosine [cytosol] | several | - | SLC36A1 | -
HMR_5063 | valine [lysosome] => valine [cytosol] | several | - | SLC36A1 | -
HMR_5065 | isoleucine [lysosome] => isoleucine [cytosol] | several | - | SLC36A1 | -
HMR_5066 | threonine [lysosome] => threonine [cytosol] | several | - | SLC36A1 | -
HMR_5067 | glutamate [lysosome] => glutamate [cytosol] | several | - | SLC36A1 | -
HMR_5199 | antichymotrypsin [extracellular] => antichymotrypsin [lysosome] | several | - | - | -
HMR_5201 | antitrypsin [extracellular] => antitrypsin [lysosome] | several | - | - | -
HMR_5224 | STAR [cytosol] => STAR [lysosome] | several | - | - | -
HMR_5226 | GM2A [cytosol] => GM2A [lysosome] | several | - | - | -
HMR_7224 | heparan sulfate proteoglycan [extracellular] => heparan sulfate proteoglycan [lysosome] | several | - | - | -
HMR_7374 | keratan sulfate I [extracellular] => keratan sulfate I [lysosome] | several | - | - | -
HMR_7454 | keratan sulfate II (core 2-linked) [extracellular] => keratan sulfate II (core 2-linked) [lysosome] | several | - | - | -
HMR_7483 | keratan sulfate II (core 4-linked) [extracellular] => keratan sulfate II (core 4-linked) [lysosome] | several | - | - | -
HMR_7512 | chondroitin sulfate B - dermatan sulfate (IdoA2S-GalNAc4S) proteoglycan [extracellular] => chondroitin sulfate B - dermatan sulfate (IdoA2S-GalNAc4S) proteoglycan [lysosome] | several | - | - | -
HMR_7524 | chondroitin sulfate C (GalNAc6S-GlcA) proteoglycan [extracellular] => chondroitin sulfate C (GalNAc6S-GlcA) proteoglycan [lysosome] | several | - | - | -
HMR_7540 | chondroitin sulfate D (GlcNAc6S-GlcA2S) proteoglycan [extracellular] => chondroitin sulfate D (GlcNAc6S-GlcA2S) proteoglycan [lysosome] | several | - | - | -
HMR_7556 | chondroitin sulfate E (GalNAc4,6diS-GlcA) proteoglycan [extracellular] => chondroitin sulfate E (GalNAc4,6diS-GlcA) proteoglycan [lysosome] | several | - | - | -
HMR_7581 | PA6 [extracellular] => PA6 [lysosome] | several | - | - | -
HMR_7584 | n2m2nmasn [extracellular] => n2m2nmasn [lysosome] | several | - | - | -
HMR 7711 | AMP [cytosol] => AMP [lysosome] | several | - | - | -
HMR 7720 | CMP [cytosol] => CMP [lysosome] | several | - | - | -
HMR_7730 | CoA [cytosol] => CoA [lysosome] | several | - | - | -
HMR_7762 | H2O2 [cytosol] => H2O2 [lysosome] | several | - | - | -
HMR_7799 | ATP [cytosol] + 4 H+ [cytosol] + H2O [cytosol] => ADP [cytosol] + 4 H+ [lysosome] + Pi [cytosol] | several | - | ATP6V0A1 or ATP6V1H or ATP6AP1 or ATP6V0A4 or TCIRG1 or ATP6V0B or ATP6V0D2 or ATP6V0D1 or ATP6V0A2 or ATP6V0C | -
HMR_7924 | 10-formyl-THF-glu(7) [cytosol] => 10-formyl-THF-glu(7) [lysosome] | several | - | - | -
HMR_8125 | heptaglutamyl-folate(DHF) [cytosol] => heptaglutamyl-folate(DHF) [lysosome] | several | - | - | -
HMR_8127 | heptaglutamyl-folate(THF) [cytosol] => heptaglutamyl-folate(THF) [lysosome] | several | - | - | -
HMR_0612 | CDP-diacylglycerol-LD-PI pool [lysosome] => CDP-diacylglycerol-LD-PI pool [endoplasmic reticulum] | several | - | - | -
HMR_5251 | PC-LD pool [lysosome] => PC-LD pool [endoplasmic reticulum] | several | - | - | -
(reversible) | PC-LD pool [endoplasmic reticulum] => PC-LD pool [cytosol] | several | - | PCTP | -
HMR_0476 | ATP [cytosol] + H2O [cytosol] + PC-LD pool [cytosol] => ADP [cytosol] + PC-LD pool [extracellular] + Pi [cytosol] | several | - | ABCA1 | -
HMR_0734 | PC-LD pool [cytosol] => PC-LD pool [Golgi apparatus] | several | - | - | -
(reversible) | PC-LD pool [Golgi apparatus] => PC-LD pool [cytosol] | several | - | - | -
HMR_0461 | PC-LD pool [cytosol] => PC-LD pool [endoplasmic reticulum] | several | - | PCTP | -
Phosphatidylcholine Transporter | ATP [cytosol] + H2O [cytosol] + PC-LD pool [cytosol] => ADP [cytosol] + H+ [cytosol] + PC-LD pool [extracellular] + Pi [cytosol] | several | - | ABCA1 | -
HMR_5252 | PE-LD pool [lysosome] => PE-LD pool [endoplasmic reticulum] | several | - | - | -
HMR_4892 | H2O [cytosol] => H2O [Golgi apparatus] | several | - | - | -
HMR_7201 | Xyl-L-Ser [endoplasmic reticulum] => Xyl-L-Ser [Golgi apparatus] | several | - | - | -
HMR_7743 | GDP [cytosol] + H+ [cytosol] => GDP [Golgi apparatus] + H+ [Golgi apparatus] | several | - | KPNA6 or XPO7 or XPO6 | -
HMR_8793 | PAP [Golgi apparatus] => PAP [cytosol] | several | - | - | -
HMR_8834 | Pi [Golgi apparatus] => Pi [cytosol] | several | - | - | -
HMR_8920 | mannose [Golgi apparatus] => mannose [cytosol] | several | - | - | -
HMR_4973 | mannose [cytosol] => mannose [extracellular] | several | - | SLC2A3 or SLC2A1 | -
(reversible) | mannose [extracellular] => mannose [cytosol] | several | - | SLC2A3 or SLC2A1 | -
HMR_7307 | (alpha-D-mannosyl)8-beta-D-mannosyl-diacetylchitobiosyl-L-asparagine (protein) [endoplasmic reticulum] => (alpha-D-mannosyl)8-beta-D-mannosyl-diacetylchitobiosyl-L-asparagine (protein) [Golgi apparatus] | several | - | - | -
HMR_4894 | O2 [cytosol] => O2 [endoplasmic reticulum] | several | - | - | -
HMR_7272 | dolichyl-phosphate-D-mannose [cytosol] => dolichyl-phosphate-D-mannose [endoplasmic reticulum] | several | - | - | -
HMR_7273 | G00006 [cytosol] => G00006 [endoplasmic reticulum] | several | - | - | -
HMR_7789 | FADH2 [cytosol] => FADH2 [endoplasmic reticulum] | several | - | - | -
5-Hydroxy-L-Tryptophan Secretion via Secretory Vesicle (ATP Driven) | 5-hydroxy-L-tryptophan [cytosol] + ATP [cytosol] + H2O [cytosol] => 5-hydroxy-L-tryptophan [extracellular] + ADP [cytosol] + H+ [cytosol] + Pi [cytosol] | several | 1.13.11.52 | SLC18A2 | -
Biotin Transport via Sodium Symport | ATP [cytosol] + biotin [extracellular] + H2O [cytosol] + Na+ [extracellular] => ADP [cytosol] + biotin [cytosol] + H+ [cytosol] + Na+ [cytosol] + Pi [cytosol] | several | - | SLC5A6 | -
Transport of Lipoate  via Sodium Symport | ATP [cytosol] + H2O [cytosol] + lipoic acid [extracellular] + Na+ [extracellular] => ADP [cytosol] + H+ [cytosol] + lipoic acid [cytosol] + Na+ [cytosol] + Pi [cytosol] | several | - | SLC5A6 | -
Sodium Transport (Uniport) | Na+ [extracellular] => Na+ [cytosol] | several | - | SLC5A3 | -
Sodium/Ammonium Proton Antiporter | Na+ [cytosol] + NH4+ [extracellular] => Na+ [extracellular] + NH4+ [cytosol] | several | - | SLC9A1 | -
Phosphate Transport, Endoplasmic Reticulum | Pi [endoplasmic reticulum] => Pi [cytosol] | several | - | SLC37A4 | -
Pantothenate Sodium Symporter Ii | ATP [cytosol] + H2O [cytosol] + Na+ [extracellular] + pantothenate [extracellular] => ADP [cytosol] + H+ [cytosol] + Na+ [cytosol] + pantothenate [cytosol] + Pi [cytosol] | several | - | SLC5A6 | -
Thiamine Diphosphate Transport in via Anion Antiport, Mitochondria | 2 H2O [mitochondria] + thiamin-PP [cytosol] => 2 H2O [cytosol] + thiamin-PP [mitochondria] | several | - | - | -
Thiamine Triphosphate Transport in via Anion Antiport | 3 H2O [extracellular] + thiamin-PPP [cytosol] => 3 H2O [cytosol] + thiamin-PPP [extracellular] | several | - | SLC19A1 | -
ATP-Binding Cassette (ABC) Tcdb:3.A.1.208.7 | ATP [cytosol] + H2O [cytosol] + urate [cytosol] => ADP [cytosol] + H+ [cytosol] + Pi [cytosol] + urate [extracellular] | several | 2.3.1.86 | ABCC4 | -
ATP-Binding Cassette (ABC) Tcdb:3.A.1.203.3 | ATP [cytosol] + H2O [cytosol] + propanoyl-CoA [cytosol] => ADP [cytosol] + H+ [cytosol] + Pi [cytosol] + propanoyl-CoA [peroxisome] | several | - | ABCD1 | -
Phosphate Transport In/Out via Na+ Symporter | 1.5 Na+ [extracellular] + Pi [extracellular] => 1.5 Na+ [cytosol] + Pi [cytosol] | several | - | SLC20A1 or SLC20A2 | -
Transport of Pristanoylcoa from Cytosol to Peroxisomes. | ATP [cytosol] + H2O [cytosol] + Pristanoyl Coenzyme A [cytosol] => ADP [cytosol] + H+ [cytosol] + Pi [cytosol] + Pristanoyl Coenzyme A [peroxisome] | several | - | ABCD3 | -
Transport of Stearoyl Coenzyme A from Cytosol to Peroxisomes | ATP [cytosol] + H2O [cytosol] + stearoyl-CoA [cytosol] => ADP [cytosol] + H+ [cytosol] + Pi [cytosol] + stearoyl-CoA [peroxisome] | several | - | ABCD1 | -
Transport of Stearidonylcoa into Peroxisomes. | (6Z,9Z,12Z,15Z)-octadecatetraenoyl-CoA [cytosol] + ATP [cytosol] + H2O [cytosol] => ADP [cytosol] + H+ [cytosol] + Pi [cytosol] + (6Z,9Z,12Z,15Z)-octadecatetraenoyl-CoA [peroxisome] | several | - | ABCD1 | -
Transport of L-Ascorbate by Svct1 Or Svct2 Transporter | ascorbate [extracellular] + ATP [cytosol] + H2O [cytosol] + 2 Na+ [extracellular] => ADP [cytosol] + ascorbate [cytosol] + H+ [cytosol] + 2 Na+ [cytosol] + Pi [cytosol] | several | - | SLC23A2 | -
Transport of Beta Alanine by Pat1 in Renal And Intestinal Cells | beta-alanine [extracellular] + H+ [extracellular] => beta-alanine [cytosol] + H+ [cytosol] | several | - | SLC36A1 | -
Transport of L-Histidine by Hpt3 Or Hpt4 Peptide Transporters | H+ [lysosome] + histidine [lysosome] => H+ [cytosol] + histidine [cytosol] | several | - | SLC15A3 or SLC15A4 | -
Transport of Taurine by Pat1 | H+ [extracellular] + taurine [extracellular] => H+ [cytosol] + taurine [cytosol] | several | - | SLC36A1 | -
Biotin Transport via Sodium Symport | ATP [cytosol] + biotin [extracellular] + H2O [cytosol] + 2 Na+ [extracellular] => ADP [cytosol] + biotin [cytosol] + H+ [cytosol] + 2 Na+ [cytosol] + Pi [cytosol] | several | - | SLC5A6 | -
Pantothenate Sodium Symporter Ii | ATP [cytosol] + H2O [cytosol] + 2 Na+ [extracellular] + pantothenate [extracellular] => ADP [cytosol] + H+ [cytosol] + 2 Na+ [cytosol] + pantothenate [cytosol] + Pi [cytosol] | several | - | SLC5A6 | -
Transport of Ubiquinone into Mitochondria | ubiquinone [cytosol] => ubiquinone [mitochondria] | several | - | - | -
Transport of S-Adenosyl-L-Homocysteine | SAH [extracellular] => SAH [cytosol] | several | - | - | -
Phosphatidylglycerol Transport by ABCa3 | ATP [cytosol] + H2O [cytosol] + PG-CL pool [cytosol] => ADP [cytosol] + H+ [cytosol] + Pi [cytosol] + PG-CL pool [extracellular] | several | - | ABCA3 | -
Transport of O-Propanoylcarnitine | Na+ [cytosol] + O-propanoylcarnitine [cytosol] => Na+ [extracellular] + O-propanoylcarnitine [extracellular] | several | - | SLC22A5 | -
Transport of 6Z,9Z-Octadecadienoylcarnitine | (6Z,9Z)-octadecadienoylcarnitine [cytosol] + Na+ [cytosol] => Na+ [extracellular] + (6Z,9Z)-octadecadienoylcarnitine [extracellular] | several | - | SLC22A5 | -
Transport of L-Oleoylcarnitine | Na+ [cytosol] + octadecenoylcarnitine(5) [cytosol] => Na+ [extracellular] + octadecenoylcarnitine(5) [extracellular] | several | - | SLC22A5 | -
Transport of O-Octadecanoyl-R-Carnitine | Na+ [cytosol] + stearoylcarnitine [cytosol] => Na+ [extracellular] + stearoylcarnitine [extracellular] | several | - | SLC22A5 | -
Transport of L-Palmitoylcarnitine | L-palmitoylcarnitine [cytosol] + Na+ [cytosol] => Na+ [extracellular] + L-palmitoylcarnitine [extracellular] | several | - | SLC22A5 | -
Transport of Palmitoleoyl-Carnitine | Na+ [cytosol] + palmitoleoyl-carnitine [cytosol] => Na+ [extracellular] + palmitoleoyl-carnitine [extracellular] | several | - | SLC22A5 | -
Transport of Lithocholate, Active Transport | ATP [cytosol] + H2O [cytosol] + lithocholate [cytosol] => ADP [cytosol] + H+ [cytosol] + lithocholate [extracellular] + Pi [cytosol] | several | 6.3.2.11 | ABCC3 | -

Subsystem: Transport reactions